De Novo Triacylglycerol Biosynthesis TG(a-21:0/17:0/i-17:0) (SMP0110483, PW111526)

Organism: Bos taurus
Category: Metabolite Pathway / Metabolic
Propagated by homology from SMP0038061

Summary:
A triglyceride (TG, triacylglycerol, TAG, or triacylglyceride) is an ester derived from glycerol and three fatty acids. Triglycerides are the main constituents of body fat in humans and other animals, as well as vegetable fat. They are also present in the blood to enable the bidirectional transference of adipose fat and blood glucose from the liver, and are a major component of human skin oils (Wikipedia). De novo biosynthesis of triglycerides is also known as the phosphatidic acid pathway, and it is mainly associated with the liver and adipose tissue. All membrane-localized enzymes are coloured dark green in the image. First, dihydroxyacetone phosphate (or glycerone phosphate) from glycolysis is used by the cytosolic enzyme glycerol-3-phosphate dehydrogenase [NAD(+)] to synthesize sn-glycerol 3-phosphate. Second, the mitochondrial outer membrane enzyme glycerol-3-phosphate acyltransferase esterifies an acyl-group to the sn-1 position of sn-glycerol 3-phosphate to form 1-acyl-sn-glycerol 3-phosphate (lysophosphatidic acid or LPA). The next three steps are localized to the endoplasmic reticulum membrane. The enzyme 1-acyl-sn-glycerol-3-phosphate acyltransferase converts LPA into phosphatidic acid (1,2-diacyl-sn-glycerol 3-phosphate) by esterifying an acyl-group to the sn-2 position of the glycerol backbone. Next, magnesium-dependent phosphatidate phosphatase catalyzes the conversion of phosphatidic acid into diacylglycerol. Last, the enzyme diacylglycerol O-acyltransferase synthesizes triacylglycerol from diacylglycerol and a fatty acyl-CoA.

Reactions:
1. NADH + Dihydroxyacetone phosphate + Hydrogen Ion => NAD + Glycerol 3-phosphate; catalyst: Glycerol-3-phosphate dehydrogenase [NAD(+)], cytoplasmic (GPD1)
2. Anteisoheneicosanoyl-CoA + Glycerol 3-phosphate => Coenzyme A + LPA(a-21:0/0:0); catalyst: Dihydroxyacetone phosphate acyltransferase (GNPAT)
3. Transport: LPA(a-21:0/0:0) [Mitochondrial Outer Membrane] => LPA(a-21:0/0:0) [Endoplasmic Reticulum Membrane]
4. Heptadecanoyl-CoA + LPA(a-21:0/0:0) => Coenzyme A + PA(a-21:0/17:0); catalyst: 1-acyl-sn-glycerol-3-phosphate acyltransferase alpha (AGPAT1)
5. Water + PA(a-21:0/17:0) => DG(a-21:0/17:0/0:0) + Phosphate; catalyst: Lipin 1 (LPIN1)
6. DG(a-21:0/17:0/0:0) + Isoheptadecanoyl-CoA => Coenzyme A + TG(a-21:0/17:0/i-17:0); catalyst: Diacylglycerol O-acyltransferase 1 (DGAT1)

Linked pathways:
Glycolysis via Dihydroxyacetone phosphate

Proteins:
Glycerol-3-phosphate dehydrogenase [NAD(+)], cytoplasmic (GPD1, Q5EA88); Dihydroxyacetone phosphate acyltransferase (GNPAT, A4IF87); Lipin 1 (LPIN1, E1BPE8); Diacylglycerol O-acyltransferase 1 (DGAT1, Q8MK44); 1-acyl-sn-glycerol-3-phosphate acyltransferase alpha (AGPAT1, Q95JH2)

Metabolites:
Anteisoheneicosanoyl-CoA; Coenzyme A; DG(a-21:0/17:0/0:0); Dihydroxyacetone phosphate; Glycerol 3-phosphate; Heptadecanoyl-CoA; Hydrogen Ion; Isoheptadecanoyl-CoA; LPA(a-21:0/0:0); NAD; NADH; PA(a-21:0/17:0); Phosphate; TG(a-21:0/17:0/i-17:0); Water

References:
PMID 8944226, PMID 16305752, PMID 11860120, PMID 19393038, PMID 11827942, PMID 12077321